A KEGG organism pathway
Organism: Clostridium saccharoperbutylacetonicum (Prokaryotes > Bacteria > Clostridia > Clostridium) (part 5 of 7)
Genes are placed on KEGG's reference pathway by orthology. The organism may not use every step.

Further reactions:
- 2-trans,6-trans-Farnesal <=> Farnesoic acid. 2-trans,6-trans-Farnesal + NAD+ + H2O <=> Farnesoic acid + NADH + H+ (R08146, EC 1.2.1.3). Catalysed by aldehyde dehydrogenase (NAD+): Cspa_c29520, Cspa_c49650.
- L-Threonine <=> 2-Oxobutanoate. L-Threonine <=> 2-Oxobutanoate + Ammonia (R00996, EC 4.3.1.19). Catalysed by threonine dehydratase: ilvA (Cspa_c26050).
- 7,8-Dihydroneopterin 3'-triphosphate <=> 6-Pyruvoyltetrahydropterin. 7,8-Dihydroneopterin 3'-triphosphate <=> 6-Pyruvoyltetrahydropterin + Triphosphate (R04286, EC 4.2.3.12). Catalysed by 6-pyruvoyltetrahydropterin/6-carboxytetrahydropterin synthase: queD.
- Ammonia <=> L-Glutamine. ATP + L-Glutamate + Ammonia <=> ADP + Orthophosphate + L-Glutamine (R00253, EC 6.3.1.2). Catalysed by glutamine synthetase: glnA1 (Cspa_c44270), glnA2 (Cspa_c44330).
- (2R)-O-Phospho-3-sulfolactate <=> (2R)-3-Sulfolactate. (2R)-O-Phospho-3-sulfolactate + H2O <=> (2R)-3-Sulfolactate + Orthophosphate (R05789, EC 3.1.3.71). Catalysed by 2-phosphosulfolactate phosphatase: comB (Cspa_c00530).
- Propanoyl-CoA <=> Propenoyl-CoA. Electron-transferring flavoprotein + Propanoyl-CoA <=> Reduced electron-transferring flavoprotein + Propenoyl-CoA (R04432, EC 1.3.8.1). Catalysed by butyryl-CoA dehydrogenase: bcd1, bcd3.
- O-Phospho-L-homoserine <=> L-Threonine. O-Phospho-L-homoserine + H2O <=> L-Threonine + Orthophosphate (R01466, EC 4.2.3.1). Catalysed by threonine synthase: thrC (Cspa_c15060).
- Reduced FMN <=> FMN. Reduced FMN + NAD+ <=> FMN + NADH + H+ (R05705, EC 1.5.1.39). Catalysed by FMN reductase [NAD(P)H]: nfrA2 (Cspa_c24470).
- Acetoacetate <=> Acetone. Acetoacetate <=> Acetone + CO2 (R01366, EC 4.1.1.4). Catalysed by acetoacetate decarboxylase: adc (Cspa_c56910).
- GTP <=> (8S)-3',8-Cyclo-7,8-dihydroguanosine 5'-triphosphate. GTP + S-Adenosyl-L-methionine + Reduced acceptor <=> (8S)-3',8-Cyclo-7,8-dihydroguanosine 5'-triphosphate + 5'-Deoxyadenosine + L-Methionine + Acceptor (R09394, EC 4.1.99.22). Catalysed by GTP 3',8-cyclase: moaA1 (Cspa_c06990), moaA2 (Cspa_c30210).
- (8S)-3',8-Cyclo-7,8-dihydroguanosine 5'-triphosphate <=> Precursor Z. (8S)-3',8-Cyclo-7,8-dihydroguanosine 5'-triphosphate + H2O <=> Precursor Z + Diphosphate (R11372, EC 4.6.1.17). Catalysed by cyclic pyranopterin monophosphate synthase: moaC (Cspa_c30190).
- Adenylated molybdopterin <=> Molybdoenzyme molybdenum cofactor. Adenylated molybdopterin + Molybdate <=> Molybdoenzyme molybdenum cofactor + AMP + H2O (R09735, EC 2.10.1.1). Catalysed by molybdopterin molybdotransferase: moeA3 (Cspa_c30180).
- L-Serine <=> Pyruvate. L-Serine <=> Pyruvate + Ammonia (R00220, EC 4.3.1.17, 4.3.1.19). Catalysed by L-serine dehydratase: sdaAB (Cspa_c08310), sdaAA (Cspa_c08320); threonine dehydratase: ilvA.
- 3-Aminopropanal <=> beta-Alanine. 3-Aminopropanal + NAD+ + H2O <=> beta-Alanine + NADH + H+ (R00904, EC 1.2.1.3). Catalysed by aldehyde dehydrogenase (NAD+): Cspa_c29520, Cspa_c49650.
- 8-Amino-7-(carboxyamino)nonanoate <=> Dethiobiotin. 8-Amino-7-(carboxyamino)nonanoate + ATP <=> Dethiobiotin + ADP + Orthophosphate (R12934, EC 6.3.3.3). Catalysed by dethiobiotin synthetase: bioD.
- S-Adenosyl-L-methionine <=> S-Adenosyl-L-homocysteine. S-Adenosyl-L-methionine + DNA cytosine <=> S-Adenosyl-L-homocysteine + 5-Methylcytosine in DNA (R04858, EC 2.1.1.37). Catalysed by DNA (cytosine-5)-methyltransferase 1: Cspa_c36820.
- 3-Deoxy-D-manno-octulosonate 8-phosphate <=> 3-Deoxy-D-manno-octulosonate. 3-Deoxy-D-manno-octulosonate 8-phosphate + H2O <=> 3-Deoxy-D-manno-octulosonate + Orthophosphate (R03350, EC 3.1.3.45). Catalysed by 3-deoxy-D-manno-octulosonate 8-phosphate phosphatase (KDO 8-P phosphatase): Cspa_c45490.
- Serotonin <=> N-Acetylserotonin. Acetyl-CoA + Serotonin <=> CoA + N-Acetylserotonin (R02911, EC 2.3.1.87). Catalysed by aralkylamine N-acetyltransferase: Cspa_c14020.
- Sulfate <=> Adenylyl sulfate. ATP + Sulfate <=> Diphosphate + Adenylyl sulfate (R00529, EC 2.7.7.4). Catalysed by sulfate adenylyltransferase subunit 1: cysN (Cspa_c29770); sulfate adenylyltransferase subunit 2: cysD1 (Cspa_c29760).
- Sulfite <=> Hydrogen sulfide. Hydrogen sulfide + 3 NADP+ + 3 H2O <=> Sulfite + 3 NADPH + 3 H+ (R00858, EC 1.8.1.2). Catalysed by anaerobic sulfite reductase subunit C: asrC (Cspa_c30120); anaerobic sulfite reductase subunit A: asrA (Cspa_c30100); anaerobic sulfite reductase subunit B: asrB (Cspa_c30110).
- Sulfite <=> Hydrogen sulfide. Hydrogen sulfide + 6 Oxidized ferredoxin + 3 H2O <=> Sulfite + 6 Reduced ferredoxin + 6 H+ (R00859, EC 1.8.7.1). Catalysed by sulfite reductase (ferredoxin): nirA (Cspa_c25040).
- 2-Oxo-2,3-dihydrofuran-5-acetate <=> 3-Oxoadipate. 2-Oxo-2,3-dihydrofuran-5-acetate + H2O <=> 3-Oxoadipate (R02991, EC 3.1.1.24). Catalysed by 3-oxoadipate enol-lactonase: Cspa_c31320.
- Adenylyl sulfate <=> Sulfite. AMP + Sulfite + FAD <=> Adenylyl sulfate + FADH2 (R08553, EC 1.8.99.2). Catalysed by adenylylsulfate reductase, subunit A: Cspa_c29740; adenylylsulfate reductase, subunit B: Cspa_c29750.
- 1-Acyl-sn-glycerol 3-phosphate <=> Phosphatidate. Phosphatidate + CoA <=> 1-Acyl-sn-glycerol 3-phosphate + Acyl-CoA (R02241, EC 2.3.1.51). Catalysed by 1-acyl-sn-glycerol-3-phosphate acyltransferase: Cspa_c30360, Cspa_c51290, plsC (Cspa_c57440).
- 2,5-Dioxopentanoate <=> 2-Oxoglutarate. 2,5-Dioxopentanoate + NADP+ + H2O <=> 2-Oxoglutarate + NADPH + H+ (R00264, EC 1.2.1.3). Catalysed by aldehyde dehydrogenase (NAD+): Cspa_c29520, Cspa_c49650.
- (S)-1-Pyrroline-5-carboxylate <=> L-Proline. L-Proline + NAD+ <=> (S)-1-Pyrroline-5-carboxylate + NADH + H+ (R01248, EC 1.5.1.2). Catalysed by pyrroline-5-carboxylate reductase: proC.
- alpha-D-Glucose 6-phosphate <=> D-Glucose 1-phosphate. D-Glucose 1-phosphate <=> alpha-D-Glucose 6-phosphate (R00959, EC 5.4.2.2). Catalysed by phosphoglucomutase: pgcA.
- Pectin <=> Pectate. Pectin + n H2O <=> n Methanol + Pectate (R02362, EC 3.1.1.11). Catalysed by pectinesterase: pemA1 (Cspa_c42780), pemA2 (Cspa_c53120).
- L-Arogenate <=> L-Phenylalanine. L-Arogenate <=> L-Phenylalanine + H2O + CO2 (R00691, EC 4.2.1.51). Catalysed by chorismate mutase / prephenate dehydratase: Cspa_c53060.
- Betaine aldehyde <=> Betaine. Betaine aldehyde + NAD+ + H2O <=> Betaine + NADH + 2 H+ (R02565, EC 1.2.1.8). Catalysed by betaine-aldehyde dehydrogenase: gbsA (Cspa_c29000).
- Betaine aldehyde <=> Betaine. Betaine aldehyde + NADP+ + H2O <=> Betaine + NADPH + 2 H+ (R02566, EC 1.2.1.8). Catalysed by betaine-aldehyde dehydrogenase: gbsA.
- Nitrite <=> Ammonia. Ammonia + 2 H2O + 6 Oxidized ferredoxin <=> Nitrite + 6 Reduced ferredoxin + 6 H+ (R00790, EC 1.7.7.1). Catalysed by ferredoxin-nitrite reductase: Cspa_c47420.
- UDP-N-acetyl-alpha-D-glucosamine <=> UDP-N-acetyl-D-mannosamine (R00420, EC 5.1.3.14). Catalysed by UDP-N-acetylglucosamine 2-epimerase (non-hydrolysing): wecB (Cspa_c06170).
- Hexadecanoic acid <=> Palmitoyl-CoA. ATP + Hexadecanoic acid + CoA <=> AMP + Palmitoyl-CoA + Diphosphate (R01280, EC 6.2.1.3). Catalysed by long-chain-fatty-acid---CoA ligase: lcfB (Cspa_c03140), Cspa_c50310.
- Ubiquinone + NADH + H+ => Ubiquinol + NAD+. Ubiquinone + NADH + H+ + 4 H+ <=> Ubiquinol + NAD+ + 4 H+ (R11945, EC 7.1.1.2). Catalysed by NADH-quinone oxidoreductase subunit E: nADH3 (Cspa_c43760); NADH-quinone oxidoreductase subunit F: hndC1 (Cspa_c38520), hndC2 (Cspa_c43750); NADH-quinone oxidoreductase subunit G: hndD2 (Cspa_c43740).
- D-Ribose 5-phosphate <=> 5-Phospho-alpha-D-ribose 1-diphosphate. ATP + D-Ribose 5-phosphate <=> AMP + 5-Phospho-alpha-D-ribose 1-diphosphate (R01049, EC 2.7.6.1). Catalysed by ribose-phosphate pyrophosphokinase: prs1 (Cspa_c01050), prs2 (Cspa_c24710), Cspa_c31750.
- D-Ribose 5-phosphate + D-Glyceraldehyde 3-phosphate + L-Glutamine <=> Pyridoxal phosphate. D-Ribose 5-phosphate + D-Glyceraldehyde 3-phosphate + L-Glutamine <=> Pyridoxal phosphate + L-Glutamate + 3 H2O + Orthophosphate (R10089, EC 4.3.3.6). Catalysed by pyridoxal 5'-phosphate synthase pdxS subunit: pdxS (Cspa_c57570); pyridoxal 5'-phosphate synthase pdxT subunit: pdxT (Cspa_c57560).
- Malonyl-[acyl-carrier protein] + Hexadecanoyl-[acp] <=> 3-Oxostearoyl-[acp]. Hexadecanoyl-[acp] + Malonyl-[acyl-carrier protein] <=> 3-Oxostearoyl-[acp] + Acyl-carrier protein + CO2 (R07762, EC 2.3.1.179). Catalysed by 3-oxoacyl-[acyl-carrier-protein] synthase II: fabF1, fabF2, fabF3.
- 3-Oxostearoyl-[acp] <=> (3R)-3-Hydroxyoctadecanoyl-[acyl-carrier protein]. 3-Oxostearoyl-[acp] + NADPH + H+ <=> (3R)-3-Hydroxyoctadecanoyl-[acyl-carrier protein] + NADP+ (R07763, EC 1.1.1.100). Catalysed by 3-oxoacyl-[acyl-carrier protein] reductase: fabG1, fabG2, sDR2, fabG3, fabG4.
- (3R)-3-Hydroxyoctadecanoyl-[acyl-carrier protein] <=> (2E)-Octadecenoyl-[acp]. (3R)-3-Hydroxyoctadecanoyl-[acyl-carrier protein] <=> (2E)-Octadecenoyl-[acp] + H2O (R07764, EC 2.3.1.-, 4.2.1.-). Catalysed by 3-hydroxyacyl-[acyl-carrier-protein] dehydratase: fabZ.
- (2E)-Octadecenoyl-[acp] <=> Octadecanoyl-[acyl-carrier protein]. (2E)-Octadecenoyl-[acp] + NADH + H+ <=> Octadecanoyl-[acyl-carrier protein] + NAD+ (R07765, EC 1.3.1.9). Catalysed by enoyl-[acyl-carrier protein] reductase II: fabI, Cspa_c29280.
- CoA <=> Acyl-carrier protein. CoA + Apo-[acyl-carrier protein] <=> Adenosine 3',5'-bisphosphate + Acyl-carrier protein (R01625, EC 2.7.8.7, 2.7.8.-). Catalysed by holo-[acyl-carrier protein] synthase: acpS (Cspa_c55300); 4'-phosphopantetheinyl transferase: ffp (Cspa_c03910), Cspa_c29240.
- Butanoyl-CoA <=> Acetoacetyl-CoA. Butanoyl-CoA + Acetoacetate <=> Butanoic acid + Acetoacetyl-CoA (R01365, EC 2.8.3.9). Catalysed by acetate CoA/acetoacetate CoA-transferase alpha subunit: atoD1 (Cspa_c21000), atoD2 (Cspa_c22630), ctfA (Cspa_c56890); acetate CoA/acetoacetate CoA-transferase beta subunit: ctfB1 (Cspa_c21010), ctfB2 (Cspa_c22640), ctfB3 (Cspa_c56900).
- Acetoacetyl-CoA <=> Acetoacetate. Acetoacetyl-CoA + Acetate <=> Acetoacetate + Acetyl-CoA (R01359, EC 2.8.3.8). Catalysed by acetate CoA/acetoacetate CoA-transferase alpha subunit: atoD1, atoD2, ctfA; acetate CoA/acetoacetate CoA-transferase beta subunit: ctfB1, ctfB2, ctfB3; acetate CoA-transferase: Cspa_c50190.
- Acetoacetyl-CoA <=> (S)-3-Hydroxybutanoyl-CoA. (S)-3-Hydroxybutanoyl-CoA + NADP+ <=> Acetoacetyl-CoA + NADPH + H+ (R01976, EC 1.1.1.157). Catalysed by 3-hydroxybutyryl-CoA dehydrogenase: hbd1, hbd2, hbd3.
- 3-Oxopropanoate <=> beta-Alanine. beta-Alanine + 2-Oxoglutarate <=> 3-Oxopropanoate + L-Glutamate (R00908, EC 2.6.1.120, 2.6.1.19). Catalysed by 4-aminobutyrate aminotransferase / (S)-3-amino-2-methylpropionate transaminase / 5-aminovalerate transaminase: gabT; beta-alanine---2-oxoglutarate transaminase: Cspa_c41400.
- Propanoyl-CoA <=> Propanoyl phosphate. Propanoyl-CoA + Orthophosphate <=> Propanoyl phosphate + CoA (R00921, EC 2.3.1.8). Catalysed by phosphate acetyltransferase: pta.
- Fumarate <=> L-Aspartate. L-Aspartate <=> Fumarate + Ammonia (R00490, EC 4.3.1.1). Catalysed by aspartate ammonia-lyase: aspA (Cspa_c38120), ansB2 (Cspa_c42330).
- L-Glutamate <=> L-Glutamine. L-Glutamine + H2O <=> L-Glutamate + Ammonia (R00256, EC 6.3.5.5). Catalysed by carbamoyl-phosphate synthase large subunit: carB, Cspa_c45670; carbamoyl-phosphate synthase small subunit: carA.
- L-Glutamate <=> D-Glutamate (R00260, EC 5.1.1.3). Catalysed by glutamate racemase: murI (Cspa_c00450).
- 2-Oxoglutarate <=> L-Glutamate. 2 L-Glutamate + NADP+ <=> L-Glutamine + 2-Oxoglutarate + NADPH + H+ (R00114, EC 1.4.1.13). Catalysed by glutamate synthase (NADPH) large chain: gltB2; glutamate synthase (NADPH) small chain: sudA1, sudA4, Cspa_c37330, gltB1, Cspa_c50700.
- (4R)-4-Hydroxy-2-oxoglutarate <=> L-erythro-4-Hydroxyglutamate. L-erythro-4-Hydroxyglutamate + 2-Oxoglutarate <=> (4R)-4-Hydroxy-2-oxoglutarate + L-Glutamate (R05052, EC 2.6.1.1). Catalysed by aspartate aminotransferase: aspB; aspartate aminotransferase: Cspa_c35220.
- (4R)-4-Hydroxy-2-oxoglutarate <=> L-erythro-4-Hydroxyglutamate. D-Aspartate + (4R)-4-Hydroxy-2-oxoglutarate <=> Oxaloacetate + L-erythro-4-Hydroxyglutamate (R05053, EC 2.6.1.21). Catalysed by D-alanine transaminase: dat (Cspa_c40100).
- Pyridoxine <=> Pyridoxine phosphate. ATP + Pyridoxine <=> ADP + Pyridoxine phosphate (R01909, EC 2.7.1.35). Catalysed by pyridoxine kinase: Cspa_c25530.
- Glycine <=> L-Threonine. L-Threonine <=> Glycine + Acetaldehyde (R00751, EC 4.1.2.48). Catalysed by threonine aldolase: ltaE (Cspa_c16370).
- Ammonia <=> Hydroxylamine. Ammonia + NAD+ + H2O <=> Hydroxylamine + NADH + H+ (R00143, EC 1.7.99.1). Catalysed by hydroxylamine reductase: hcp1 (Cspa_c08620), hcp2 (Cspa_c09740), hcp3 (Cspa_c10620), hcp4 (Cspa_c19200).
- L-Aspartate <=> D-Aspartate (R00491, EC 5.1.1.13). Catalysed by aspartate racemase: Cspa_c34510, asp (Cspa_c37140).
- Pyruvate <=> (S)-Lactate. (S)-Lactate + 2 Ferricytochrome c <=> Pyruvate + 2 Ferrocytochrome c + 2 H+ (R00196, EC 1.1.2.3). Catalysed by L-lactate dehydrogenase (cytochrome): lldD (Cspa_c20440).
- Acetaldehyde <=> Acetate. Acetaldehyde + NAD+ + H2O <=> Acetate + NADH + H+ (R00710, EC 1.2.1.3). Catalysed by aldehyde dehydrogenase (NAD+): Cspa_c29520, Cspa_c49650.
- (S)-Lactate <=> Lactoyl-CoA. Lactoyl-CoA + Propanoate <=> (S)-Lactate + Propanoyl-CoA (R01449, EC 2.8.3.1). Catalysed by propionate CoA-transferase: Cspa_c20850, Cspa_c38280.
- (S)-Lactate <=> (R)-Lactate (R01450, EC 5.1.2.1). Catalysed by lactate racemase: Cspa_c08140, Cspa_c41030.
- Acetyl phosphate <=> Acetate. Acetyl phosphate + H2O <=> Acetate + Orthophosphate (R00317, EC 3.6.1.7). Catalysed by acylphosphatase: acyP (Cspa_c44890).
- Pyruvate <=> Acetyl-CoA. Acetyl-CoA + Formate <=> CoA + Pyruvate (R00212, EC 2.3.1.54). Catalysed by formate C-acetyltransferase: pfl1 (Cspa_c10940), pfl2 (Cspa_c25010).
- Pyruvate <=> (S)-Lactate. (S)-Lactate + NAD+ <=> Pyruvate + NADH + H+ (R00703, EC 1.1.1.27). Catalysed by L-lactate dehydrogenase: ldh1 (Cspa_c10970), ldh2 (Cspa_c35710), ldh3 (Cspa_c55730).
- Pyruvate <=> L-Cysteine. L-Cysteine + H2O <=> Hydrogen sulfide + Pyruvate + Ammonia (R00782, EC 4.4.1.13). Catalysed by cysteine-S-conjugate beta-lyase: metC1, metC2; cysteine-S-conjugate beta-lyase: patB1, patB2.
- L-Cystine <=> Thiocysteine. L-Cystine + H2O <=> Pyruvate + Ammonia + Thiocysteine (R02408, EC 4.4.1.13). Catalysed by cysteine-S-conjugate beta-lyase: metC1, metC2; cysteine-S-conjugate beta-lyase: patB1, patB2.
- L-Cysteate <=> 3-Sulfopyruvate. L-Cysteate + 2-Oxoglutarate <=> 3-Sulfopyruvate + L-Glutamate (R02433, EC 2.6.1.1). Catalysed by aspartate aminotransferase: aspB; aspartate aminotransferase: Cspa_c35220.
- Pyruvate <=> D-Alanine. D-Alanine + 2-Oxoglutarate <=> Pyruvate + D-Glutamate (R01148, EC 2.6.1.21). Catalysed by D-alanine transaminase: dat.
- D-Alanine <=> D-Alanyl-D-alanine. ATP + 2 D-Alanine <=> ADP + Orthophosphate + D-Alanyl-D-alanine (R01150, EC 6.3.2.4). Catalysed by D-alanine-D-alanine ligase: Cspa_c50350, ddl (Cspa_c51270).
- D-Alanine <=> O-D-Alanyl-poly(ribitol phosphate). ATP + D-Alanine + Poly(ribitol phosphate) <=> AMP + Diphosphate + O-D-Alanyl-poly(ribitol phosphate) (R02718, EC 6.1.1.13). Catalysed by D-alanine--poly(phosphoribitol) ligase subunit 1: dltA2 (Cspa_c46120); D-alanine--poly(phosphoribitol) ligase subunit 2: Cspa_c46100.
- Pyruvate <=> D-Alanine. D-Amino acid + Pyruvate <=> 2-Oxo acid + D-Alanine (R01344, EC 2.6.1.21). Catalysed by D-alanine transaminase: dat.
- 3-Sulfinylpyruvate <=> 3-Sulfino-L-alanine. 3-Sulfino-L-alanine + 2-Oxoglutarate <=> 3-Sulfinylpyruvate + L-Glutamate (R02619, EC 2.6.1.1). Catalysed by aspartate aminotransferase: aspB; aspartate aminotransferase: Cspa_c35220.
- L-Cysteine + [Enzyme]-cysteine <=> [Enzyme]-S-sulfanylcysteine. [Enzyme]-cysteine + L-Cysteine <=> [Enzyme]-S-sulfanylcysteine + L-Alanine (R07460, EC 2.8.1.7). Catalysed by cysteine desulfurase: iscS1 (Cspa_c12370), iscS2 (Cspa_c15280).
- Pyruvate <=> (R)-Lactate. (R)-Lactate + 2 NAD+ + 2 Reduced ferredoxin <=> Pyruvate + 2 NADH + 2 Oxidized ferredoxin (R13049, EC 1.1.1.436). Catalysed by lactate dehydrogenase (NAD+,ferredoxin) subunit LctD: glcD1 (Cspa_c03510), glcD2 (Cspa_c19410), Cspa_c41430; lactate dehydrogenase (NAD+,ferredoxin) subunit LctC: etfA2 (Cspa_c03500); lactate dehydrogenase (NAD+,ferredoxin) subunit LctB: etfB2 (Cspa_c03490).
- Pyruvate <=> (S)-Lactate. (S)-Lactate + 2 NAD+ + 2 Reduced ferredoxin <=> Pyruvate + 2 NADH + 2 Oxidized ferredoxin (R13050, EC 1.1.1.436). Catalysed by lactate dehydrogenase (NAD+,ferredoxin) subunit LctD: glcD1, glcD2, Cspa_c41430; lactate dehydrogenase (NAD+,ferredoxin) subunit LctC: etfA2; lactate dehydrogenase (NAD+,ferredoxin) subunit LctB: etfB2.
- Mercaptopyruvate <=> L-Cysteine. L-Cysteine + 2-Oxoglutarate <=> Mercaptopyruvate + Glutamate (R00896, EC 2.6.1.1). Catalysed by aspartate aminotransferase: aspB; aspartate aminotransferase: Cspa_c35220.
- Phosphoenolpyruvate <=> Pyruvate. Nucleoside triphosphate + Pyruvate <=> NDP + Phosphoenolpyruvate (R02320, EC 2.7.1.40). Catalysed by pyruvate kinase: pyk1, pykF, pyk2.
- Oxaloacetate <=> L-Aspartate. L-Aspartate + H2O + Oxygen <=> Oxaloacetate + Ammonia + Hydrogen peroxide (R00357, EC 1.4.3.16). Catalysed by L-aspartate oxidase: nadB.
- L-Threonine O-3-phosphate <=> D-1-Aminopropan-2-ol O-phosphate. L-Threonine O-3-phosphate <=> D-1-Aminopropan-2-ol O-phosphate + CO2 (R06530, EC 4.1.1.81). Catalysed by threonine-phosphate decarboxylase: cobD2 (Cspa_c14690).
- Glyoxylate <=> Glycolate. Glycolate + NAD+ <=> Glyoxylate + NADH + H+ (R00717, EC 1.1.1.29). Catalysed by glycerate dehydrogenase: hprA.
- 4-Hydroxybutanoic acid <=> Succinate semialdehyde. 4-Hydroxybutanoic acid + NAD+ <=> Succinate semialdehyde + NADH + H+ (R01644, EC 1.1.1.61). Catalysed by 4-hydroxybutyrate dehydrogenase: Cspa_c29410.
- 2-Methylpropanoyl-CoA <=> 2-Methylprop-2-enoyl-CoA. 2-Methylpropanoyl-CoA + Acceptor <=> 2-Methylprop-2-enoyl-CoA + Reduced acceptor (R02661, EC 1.3.8.1). Catalysed by butyryl-CoA dehydrogenase: bcd1, bcd3.
- (S)-Methylmalonate semialdehyde <=> Methylmalonate. (S)-Methylmalonate semialdehyde + NAD+ + H2O <=> Methylmalonate + NADH + H+ (R03869, EC 1.2.1.3). Catalysed by aldehyde dehydrogenase (NAD+): Cspa_c29520, Cspa_c49650.
- (S)-Methylmalonate semialdehyde <=> L-3-Aminoisobutanoate. L-3-Aminoisobutanoate + 2-Oxoglutarate <=> (S)-Methylmalonate semialdehyde + L-Glutamate (R04188, EC 2.6.1.22). Catalysed by 4-aminobutyrate aminotransferase / (S)-3-amino-2-methylpropionate transaminase / 5-aminovalerate transaminase: gabT.
- D-Phenylalanine <=> Phenylpyruvate. D-Phenylalanine + 2-Oxoglutarate <=> Phenylpyruvate + D-Glutamate (R01582, EC 2.6.1.21). Catalysed by D-alanine transaminase: dat.
- Mandelonitrile <=> Prunasin. Prunasin + H2O <=> Mandelonitrile + D-Glucose (R02558, EC 3.2.1.21). Catalysed by beta-glucosidase: bglB (Cspa_c02700), bglX1 (Cspa_c43110), bgxA1 (Cspa_c43200), bglA5 (Cspa_c47760), bglX2 (Cspa_c48720), bgxA2 (Cspa_c53710), bglX3 (Cspa_c56420).
- Prunasin <=> Amygdalin. Prunasin + D-Glucose <=> Amygdalin + H2O (R02985, EC 3.2.1.21). Catalysed by beta-glucosidase: bglB, bglX1, bgxA1, bglA5, bglX2, bgxA2, bglX3.
- Isoquercitrin <=> Rutin. Rutin + H2O <=> Isoquercitrin + beta-L-Rhamnose (R13063, EC 3.2.1.40). Catalysed by alpha-L-rhamnosidase: Cspa_c17720, ramA1 (Cspa_c29060), Cspa_c29140, ramA2 (Cspa_c32220).
- Quercetin <=> Isoquercitrin. Isoquercitrin + H2O <=> Quercetin + beta-D-Glucose (R13065, EC 3.2.1.21). Catalysed by beta-glucosidase: bglB, bglX1, bgxA1, bglA5, bglX2, bgxA2, bglX3.
- Taxifolin <=> Quercetin. Quercetin <=> Taxifolin (R13067). Catalysed by flavone/flavonol reductase: Cspa_c29810, Cspa_c29950, Cspa_c47530.
- Glycerone phosphate <=> Methylglyoxal. Glycerone phosphate <=> Methylglyoxal + Orthophosphate (R01016, EC 4.2.3.3). Catalysed by methylglyoxal synthase: mgsA (Cspa_c00400).
- D-Fructose 6-phosphate <=> D-Fructose 1,6-bisphosphate. Diphosphate + D-Fructose 6-phosphate <=> Orthophosphate + D-Fructose 1,6-bisphosphate (R00764, EC 2.7.1.90). Catalysed by ATP-dependent phosphofructokinase / diphosphate-dependent phosphofructokinase: pfkA1, pfp.
- GTP <=> Guanosine 3'-diphosphate 5'-triphosphate. ATP + GTP <=> AMP + Guanosine 3'-diphosphate 5'-triphosphate (R00429, EC 2.7.6.5). Catalysed by GTP diphosphokinase / guanosine-3',5'-bis(diphosphate) 3'-diphosphatase: relA2 (Cspa_c25660); GTP pyrophosphokinase: spoT (Cspa_c25340), Cspa_c53260.
- Guanosine 3'-diphosphate 5'-triphosphate <=> Guanosine 3',5'-bis(diphosphate). Guanosine 3'-diphosphate 5'-triphosphate + H2O <=> Guanosine 3',5'-bis(diphosphate) + Orthophosphate (R03409, EC 3.6.1.11, 3.6.1.40). Catalysed by exopolyphosphatase / guanosine-5'-triphosphate,3'-diphosphate pyrophosphatase: Cspa_c41690.
- Guanosine 3',5'-bis(diphosphate) <=> GDP. Guanosine 3',5'-bis(diphosphate) + H2O <=> GDP + Diphosphate (R00336, EC 3.1.7.2). Catalysed by GTP diphosphokinase / guanosine-3',5'-bis(diphosphate) 3'-diphosphatase: relA2.
- GDP <=> GTP. GTP + Pyruvate <=> GDP + Phosphoenolpyruvate (R00430, EC 2.7.1.40). Catalysed by pyruvate kinase: pyk1, pykF, pyk2.
- GTP <=> 3',5'-Cyclic GMP. GTP <=> 3',5'-Cyclic GMP + Diphosphate (R00434, EC 4.6.1.1). Catalysed by adenylate cyclase, class 2: Cspa_c52630.
- Guanine <=> GMP. GMP + Diphosphate <=> Guanine + 5-Phospho-alpha-D-ribose 1-diphosphate (R01229, EC 2.4.2.22, 2.4.2.8). Catalysed by hypoxanthine phosphoribosyltransferase: hpt1 (Cspa_c01280), hpt2 (Cspa_c44750); xanthine phosphoribosyltransferase: xpt (Cspa_c30320).
- Xanthine <=> Xanthosine 5'-phosphate. Xanthosine 5'-phosphate + Diphosphate <=> Xanthine + 5-Phospho-alpha-D-ribose 1-diphosphate (R02142, EC 2.4.2.22, 2.4.2.8). Catalysed by hypoxanthine phosphoribosyltransferase: hpt1, hpt2; xanthine phosphoribosyltransferase: xpt.
- Xanthosine <=> Xanthine. Xanthosine + Orthophosphate <=> Xanthine + alpha-D-Ribose 1-phosphate (R02297, EC 2.4.2.1). Catalysed by purine-nucleoside phosphorylase: punA; purine-nucleoside phosphorylase: deoD1, deoD2; purine/pyrimidine-nucleoside phosphorylase: Cspa_c35110.
- dGTP <=> dGMP. dGTP + H2O <=> dGMP + Diphosphate (R01855, EC 3.6.1.-). Catalysed by XTP/dITP diphosphohydrolase: Cspa_c04680.
- dGTP <=> Deoxyguanosine. dGTP + H2O <=> Deoxyguanosine + Triphosphate (R01856, EC 3.1.5.1). Catalysed by dGTPase: Cspa_c09580.
- Deoxyguanosine <=> Guanine. Deoxyguanosine + Orthophosphate <=> Guanine + 2-Deoxy-D-ribose 1-phosphate (R01969, EC 2.4.2.1). Catalysed by purine-nucleoside phosphorylase: punA; purine-nucleoside phosphorylase: deoD1, deoD2.
- GTP <=> dGTP. GTP + Formate <=> dGTP + CO2 + H2O (R11633, EC 1.1.98.6). Catalysed by ribonucleoside-triphosphate reductase (formate): nrdD (Cspa_c00790).
- Dihydrofolate <=> Folate. Dihydrofolate + NAD+ <=> Folate + NADH + H+ (R02235, EC 1.5.1.3). Catalysed by dihydrofolate reductase: dfrA.
- Folate <=> Tetrahydrofolate. Tetrahydrofolate + 2 NAD+ <=> Folate + 2 NADH + 2 H+ (R00937, EC 1.5.1.3). Catalysed by dihydrofolate reductase: dfrA.
- Folinic acid <=> 5,10-Methenyltetrahydrofolate. ATP + Folinic acid + H+ <=> ADP + Orthophosphate + 5,10-Methenyltetrahydrofolate (R02301, EC 6.3.3.2). Catalysed by 5-formyltetrahydrofolate cyclo-ligase: Cspa_c03290.
- Tetrahydrofolate <=> 10-Formyltetrahydrofolate. L-Methionyl-tRNA + 10-Formyltetrahydrofolate <=> Tetrahydrofolate + N-Formylmethionyl-tRNA (R03940, EC 2.1.2.9). Catalysed by methionyl-tRNA formyltransferase: fmt (Cspa_c12830).
- Tetrahydrofolate <=> 5,10-Methenyltetrahydrofolate. 5'-Phosphoribosylglycinamide + 5,10-Methenyltetrahydrofolate + H2O <=> 5'-Phosphoribosyl-N-formylglycinamide + Tetrahydrofolate (R04326, EC 2.1.2.2). Catalysed by phosphoribosylglycinamide formyltransferase 1: purN.
- Folate <=> Tetrahydrofolate. Tetrahydrofolate + 2 NADP+ <=> Folate + 2 NADPH + 2 H+ (R00940, EC 1.5.1.3). Catalysed by dihydrofolate reductase: dfrA.
- Dihydrofolate <=> Folate. Dihydrofolate + NADP+ <=> Folate + NADPH + H+ (R02236, EC 1.5.1.3). Catalysed by dihydrofolate reductase: dfrA.
- L-Methionine <=> Methanethiol. O-Acetyl-L-homoserine + Methanethiol <=> L-Methionine + Acetate (R00651, EC 2.5.1.49). Catalysed by O-acetylhomoserine (thiol)-lyase: cysD2 (Cspa_c52210).
- Adenylyl sulfate <=> P1,P4-Bis(5'-adenosyl)tetraphosphate. Adenylyl sulfate + ATP <=> Sulfate + P1,P4-Bis(5'-adenosyl)tetraphosphate (R01618, EC 2.7.7.53). Catalysed by ATP adenylyltransferase: Cspa_c33460, Cspa_c49410.
- Adenosine <=> Adenine. Adenosine + Orthophosphate <=> Adenine + alpha-D-Ribose 1-phosphate (R01561, EC 2.4.2.1). Catalysed by purine-nucleoside phosphorylase: punA; purine-nucleoside phosphorylase: deoD1, deoD2; purine-nucleoside/S-methyl-5'-thioadenosine phosphorylase / adenosine deaminase: Cspa_c12630; purine/pyrimidine-nucleoside phosphorylase: Cspa_c35110.
- AMP <=> Adenine. AMP + Diphosphate <=> Adenine + 5-Phospho-alpha-D-ribose 1-diphosphate (R00190, EC 2.4.2.7). Catalysed by adenine phosphoribosyltransferase: apt (Cspa_c25650).
- P1,P4-Bis(5'-adenosyl)tetraphosphate <=> ADP. ADP + ATP <=> Orthophosphate + P1,P4-Bis(5'-adenosyl)tetraphosphate (R00126, EC 2.7.7.53). Catalysed by ATP adenylyltransferase: Cspa_c33460, Cspa_c49410.
- ATP <=> 3',5'-Cyclic AMP. ATP <=> 3',5'-Cyclic AMP + Diphosphate (R00089, EC 4.6.1.1). Catalysed by adenylate cyclase, class 2: Cspa_c52630.
- dATP <=> dADP. dATP + Pyruvate <=> dADP + Phosphoenolpyruvate (R01138, EC 2.7.1.40). Catalysed by pyruvate kinase: pyk1, pykF, pyk2.
- dADP <=> dAMP. ATP + dAMP <=> ADP + dADP (R01547, EC 2.7.4.3). Catalysed by adenylate kinase: adk.
- Deoxyadenosine <=> Deoxyinosine. Deoxyadenosine + H2O <=> Deoxyinosine + Ammonia (R02556, EC 3.5.4.4). Catalysed by adenosine deaminase: add.
- Deoxyadenosine <=> Adenine. Deoxyadenosine + Orthophosphate <=> Adenine + 2-Deoxy-D-ribose 1-phosphate (R02557, EC 2.4.2.1). Catalysed by purine-nucleoside phosphorylase: punA; purine-nucleoside phosphorylase: deoD1, deoD2.
- ATP <=> dATP. ATP + Formate <=> dATP + CO2 + H2O (R11634, EC 1.1.98.6). Catalysed by ribonucleoside-triphosphate reductase (formate): nrdD.
- Sulfite <=> Hydrogen sulfide. Sulfite + 3 NADH + 3 H+ <=> Hydrogen sulfide + 3 NAD+ + 3 H2O (R10146). Catalysed by anaerobic sulfite reductase subunit C: asrC; anaerobic sulfite reductase subunit A: asrA; anaerobic sulfite reductase subunit B: asrB.
- Cob(I)yrinate a,c diamide <=> Adenosyl cobyrinate a,c diamide. Cob(I)yrinate a,c diamide + ATP <=> Adenosyl cobyrinate a,c diamide + Triphosphate (R05220, EC 2.5.1.17). Catalysed by cob(I)alamin adenosyltransferase: btuR.
- 1-(5'-Phosphoribosyl)-5-amino-4-imidazolecarboxamide <=> 5-Amino-4-imidazolecarboxyamide. 1-(5'-Phosphoribosyl)-5-amino-4-imidazolecarboxamide + Diphosphate <=> 5-Amino-4-imidazolecarboxyamide + 5-Phospho-alpha-D-ribose 1-diphosphate (R04378, EC 2.4.2.7). Catalysed by adenine phosphoribosyltransferase: apt.
- Hypoxanthine <=> Adenine. Adenine + H2O <=> Hypoxanthine + Ammonia (R01244, EC 3.5.4.2). Catalysed by adenine deaminase: ade (Cspa_c14780).
- Hypoxanthine <=> Deoxyinosine. Deoxyinosine + Orthophosphate <=> Hypoxanthine + 2-Deoxy-D-ribose 1-phosphate (R02748, EC 2.4.2.1). Catalysed by purine-nucleoside phosphorylase: punA; purine-nucleoside phosphorylase: deoD1, deoD2.
- IMP <=> Hypoxanthine. IMP + Diphosphate <=> Hypoxanthine + 5-Phospho-alpha-D-ribose 1-diphosphate (R01132, EC 2.4.2.8). Catalysed by hypoxanthine phosphoribosyltransferase: hpt1, hpt2.
- Dimethylallyl diphosphate <=> tRNA containing 6-isopentenyladenosine. Dimethylallyl diphosphate + tRNA adenine <=> Diphosphate + tRNA containing 6-isopentenyladenosine (R01122, EC 2.5.1.75). Catalysed by tRNA dimethylallyltransferase: miaA (Cspa_c32340).
- 2-Oxobutanoate <=> Propanoyl-CoA. 2-Oxobutanoate + CoA <=> Propanoyl-CoA + Formate (R06987, EC 2.3.1.54). Catalysed by formate C-acetyltransferase: pfl1, pfl2.
- alpha-D-Glucose <=> D-Fructose (R00878, EC 5.3.1.5). Catalysed by xylose isomerase: xylA (Cspa_c23540).
- D-Fructose <=> D-Fructose 6-phosphate. ATP + D-Fructose <=> ADP + D-Fructose 6-phosphate (R00760, EC 2.7.1.4). Catalysed by fructokinase: Cspa_c17550, Cspa_c56590, Cspa_c57840.
- D-Fructose 1-phosphate <=> Glycerone phosphate. D-Fructose 1-phosphate <=> Glycerone phosphate + D-Glyceraldehyde (R02568, EC 4.1.2.13). Catalysed by fructose-bisphosphate aldolase, class II: fba1, fba2, iolJ.
- D-Fructose 1-phosphate <=> D-Fructose 1,6-bisphosphate. ATP + D-Fructose 1-phosphate <=> ADP + D-Fructose 1,6-bisphosphate (R13203, EC 2.7.1.56). Catalysed by 1-phosphofructokinase: fruK (Cspa_c33360).

This pathway is Metabolic pathways - Clostridium saccharoperbutylacetonicum.
KEGG pathway csr01100
